AGORA2 Bacteroides vulgatus ERR2221273: Urea cycle
Organism: Bacteroides vulgatus ERR2221273
8 reactions and 4 genes.

1. N-acetylglutamate synthase, EC 2.3.1.1
   Acetyl-CoA + L-glutamate → N-acetyl-L-glutamate(2-) + CoA + H+  (cytosol)
   MetaNetX MNXR30582

2. Acetylornithine deacetylase, reversible, EC 3.5.1.14, 3.5.1.16
   N(2)-acetyl-L-ornithine + H2O ⇌ Acetate + Ornithine  (cytosol)
   Genes: ERR2221273.contigs.RAST.CDS.3211
   MetaNetX MNXR30607

3. ornithine carbamoyltransferase, EC 2.1.3.3
   Carbamoyl phosphate + Ornithine ⇌ L-citrulline + H+ + phosphate  (cytosol)
   Genes: ERR2221273.contigs.RAST.CDS.1983
   MetaNetX MNXR51003

4. Ornithine Decarboxylase, EC 4.1.1.17
   H+ + Ornithine → CO2 + Putrescine  (cytosol)
   Rhea 22967; KEGG R00670; MetaNetX MNXR102209

5. Spermidine Synthase, EC 2.5.1.16
   S-Adenosylmethioninamine + Putrescine → 5-Methylthioadenosine + H+ + Spermidine  (cytosol)
   KEGG R01920; MetaNetX MNXR95860

6. N-acetyl-g-glutamyl-phosphate reductase, EC 1.2.1.38
   2-acetamido-5-oxopentanoate + NADP+ + phosphate ⇌ N-acetyl-L-gamma-glutamyl phosphate(3-) + H+ + NADPH  (cytosol)
   Genes: ERR2221273.contigs.RAST.CDS.104
   MetaNetX MNXR571

7. Arginase, EC 3.5.3.1
   L-arginine + H2O → Ornithine + Urea  (cytosol)
   Genes: ERR2221273.contigs.RAST.CDS.464
   Rhea 20572; KEGG R00551; MetaNetX MNXR95945

8. L-Glutamate 5-Semialdehyde Dehydratase (Spontaneous)
   L-Glutamate 5-semialdehyde → 1-Pyrroline-5-carboxylate + H2O + H+  (cytosol)
   Rhea 28237; KEGG R03314; MetaNetX MNXR99897